formate assimilation into 5,10-methylenetetrahydrofolate in an organism or community that the file does not name
Subsystem of output (mishakula-group/BioEMMA_article), a genome-scale metabolic model of an organism or community that the file does not name. It holds 3 reactions and 1 gene.

reaction | equation | compartment | EC | gene rule | PMID
Formate:tetrahydrofolate ligase (ADP-forming) | ATP + Formate + Tetrahydrofolate -> Phosphate + ADP + 10-Formyltetrahydrofolate | cytosol | 6.3.4.3 | - | -
5,10-Methenyltetrahydrofolate 5-hydrolase(decyclizing) | H2O + 5-10-Methenyltetrahydrofolate <-> H+ + 10-Formyltetrahydrofolate | cytosol | 3.5.4.9 | GJPNBCKF_03843 | -
5,10-methylenetetrahydrofolate:NADP+ oxidoreductase | NADP + 5-10-Methylenetetrahydrofolate <-> NADPH + 5-10-Methenyltetrahydrofolate | cytosol | 1.5.1.5 | GJPNBCKF_03843 | -